AGORA2 Cutibacterium acnes HL013PA2: Phenylalanine metabolism
Organism: Cutibacterium acnes HL013PA2
13 reactions and 19 genes.

1. 3-deoxy-D-arabino-heptulosonate 7-phosphate synthetase, EC 4.1.2.15
   D-Erythrose 4-phosphate + H2O + Phosphoenolpyruvate => 2-Dehydro-3-deoxy-D-arabino-heptonate 7-phosphate + phosphate  (cytosol)
   Genes: unknown gene and HMPREF9568_RS00050 and unknown gene

2. 3-dehydroquinate synthase, EC 4.2.3.4
   2-Dehydro-3-deoxy-D-arabino-heptonate 7-phosphate => 3-Dehydroquinate + phosphate  (cytosol)
   Genes: WP_002516868.1 or HMPREF9568_RS02195 or WP_002515707.1

3. 3-dehydroquinate dehydratase, irreversible, EC 4.2.1.10
   3-Dehydroquinate => 3-Dehydroshikimate + H2O  (cytosol)
   Genes: HMPREF9568_RS10495 or WP_002516132.1

4. shikimate dehydrogenase, EC 1.1.1.25
   3-Dehydroshikimate + H+ + NADPH <=> NADP+ + Shikimate  (cytosol)
   Genes: HMPREF9568_RS02180 or WP_002516773.1

5. shikimate kinase, EC 2.7.1.71
   ATP + Shikimate => ADP + H+ + Shikimate 5-phosphate  (cytosol)
   Genes: 765070.3.1947_1.peg

6. 3-phosphoshikimate 1-carboxyvinyltransferase, EC 2.5.1.19
   Phosphoenolpyruvate + Shikimate 5-phosphate <=> 5-O-(1-Carboxyvinyl)-3-phosphoshikimate + phosphate  (cytosol)
   Genes: 765070.3.1860.peg

7. chorismate synthase, EC 4.2.3.5
   5-O-(1-Carboxyvinyl)-3-phosphoshikimate => chorismate + phosphate  (cytosol)
   Genes: 765070.3.1948_9.peg

8. chorismate mutase, EC 5.4.99.5
   chorismate => Prephenate  (cytosol)
   Genes: 765070.3.396_10.peg

9. L-arogenate:2-oxoglutarate aminotransferase, EC 2.6.1.57
   L-Arogenate + Oxaloacetate <=> L-aspartate + Prephenate  (cytosol)
   Genes: 765070.3.1583_17.peg or 765070.3.1977_20.peg or 765070.3.2264_21.peg or 765070.3.2265_21.peg

10. 2-hydroxy-6-ketonona-2,4-dienedioic acid hydrolase, EC 3.7.1.-
   H2O + 2-Hydroxy-6-oxonona-2,4-diene-1,9-dioate => H+ + 2-Oxopent-4-enoate + Succinate  (cytosol)
   Genes: HMPREF9568_RS05595

11. 2-hydroxy-6-ketononotrienedioate hydrolase, EC 3.7.1.14
   H2O + 2-hydroxy-6-ketononatrienedioate => Fumarate + H+ + 2-Oxopent-4-enoate  (cytosol)
   Genes: HMPREF9568_RS05595

12. Phenylalanine Transaminase, EC 2.6.1.1, 2.6.1.42, 2.6.1.5, 2.6.1.57, 2.6.1.58, 2.6.1.9
   2-Oxoglutarate + L-phenylalanine <=> L-glutamate + keto-phenylpyruvate  (cytosol)
   Genes: 765070.3.1583_17.peg or 765070.3.1977_20.peg or 765070.3.2264_21.peg or 765070.3.2265_21.peg

13. L-Phenylalanine ammonia-lyase
   L-phenylalanine <=> trans-Cinnamate + Ammonium  (cytosol)
   Genes: WP_002518175.1 or HMPREF9568_RS10335

Genes: 765070.3.396_10.peg, 765070.3.1948_9.peg, HMPREF9568_RS00050, WP_002516868.1, HMPREF9568_RS02195, WP_002515707.1, HMPREF9568_RS10495, WP_002516132.1, HMPREF9568_RS05595, 765070.3.1583_17.peg, 765070.3.1977_20.peg, 765070.3.2264_21.peg, 765070.3.2265_21.peg, 765070.3.1860.peg, WP_002518175.1, HMPREF9568_RS10335, HMPREF9568_RS02180, WP_002516773.1, 765070.3.1947_1.peg